Pathway: Sulfur cycle - Capnocytophaga stomatis
KEGG pathway csto01320
Organism: Capnocytophaga stomatis (Prokaryotes > Bacteria > Bacteroidota > Capnocytophaga)
Genes are placed on KEGG's reference pathway by orthology. The organism may not use every step.
Class: Pathway map

Reactions:
  Sulfate => Adenylyl sulfate. ATP + Sulfate <=> Diphosphate + Adenylyl sulfate (R00529, EC 2.7.7.4). Catalysed by sulfate adenylyltransferase subunit 1: CGC58_03385; sulfate adenylyltransferase subunit 2: CGC58_03390.
  3'-Phosphoadenylyl sulfate => Sulfite. Thioredoxin + 3'-Phosphoadenylyl sulfate <=> Thioredoxin disulfide + Sulfite + Adenosine 3',5'-bisphosphate (R02021, EC 1.8.4.8). Catalysed by phosphoadenosine phosphosulfate reductase: CGC58_03400.
  Sulfite => Hydrogen sulfide. Hydrogen sulfide + 3 NADP+ + 3 H2O <=> Sulfite + 3 NADPH + 3 H+ (R00858, EC 1.8.1.2). Catalysed by sulfite reductase (NADPH) flavoprotein alpha-component: CGC58_07385.

Other genes on the map:
  CGC58_08570: quinol oxidase [K05908; EC 1.8.5.2]
